679192.3 (emmamglass/ProbioticsAndWomensHealth): Glutathione metabolism
Organism: Bulleidia extructa W1219
3 reactions and 2 genes.
The model file names no subsystems; reactions are grouped by the subsystem or pathway that their identifiers have in BiGG, VMH, KEGG or MetaCyc, so a group may be only a fragment of its pathway.
Identifiers like cls:CXIVA_19900 are KEGG genes, often of other species, which seem to stand in for this genome's matching genes.

1. GLUTATHIONE PEROXIDASE 6 (rxn33349_c), EC 1.11.1.9
   H2O2 + 2 GSH → 2 H2O + Oxidized glutathione  (cytosol)
   Genes: cls:CXIVA_19900

2. Cytosol Aminopeptidase (rxn31689_c), EC 3.4.11.1, 3.4.11.2, 3.4.11.23
   R-S-Cysteinylglycine + H2O ⇌ Glycine + R-S-Alanine  (cytosol)
   Genes: tmai:FVE67_01885

3. L-cysteinylglycine dipeptidase (rxn32991_c), EC 3.4.11.1, 3.4.11.2, 3.4.11.23
   Cys-Gly + H2O ⇌ L-Cysteine + Glycine  (cytosol)
   Genes: tmai:FVE67_01885